AGORA2 Enterococcus faecalis SF339, a genome-scale metabolic model of Enterococcus faecalis SF339: subsystems with one or two reactions

Benzoate degradation
1. 4-oxalocrotonate tautomerase (2HMCOXT), EC 5.3.2.6
   2-Hydroxymuconate <-> 4-Oxalocrotonate  (cytosol)
   Genes: WOG_RS16980

Aminobenzoate degradation
1. 4-Nitrophenyl phosphate phosphohydrolase (4NTPPH2), EC 3.1.3.1, 3.1.3.2, 3.1.3.41
   4-nitrophenyl phosphate(2-) + H2O -> H+ + phosphate + 4-Hydroxynitrobenzene, p-Nitrophenol  (cytosol)
   Genes: WOG_RS17580

Ascorbate and aldarate metabolism
1. L-ascorbate 6-phosphate lactonase (ASCBPL), EC 3.1.1.-
   L-ascorbate-6-phosphate + H2O -> 3-keto-L-gulonate-6-phosphate + H+  (cytosol)
   Genes: WOG_RS09420

Beta-alanine metabolism
1. Aspartate 1-Decarboxylase (ASP1DC), EC 4.1.1.11, 4.1.1.15
   L-aspartate + H+ -> beta-alanine + CO2  (cytosol)
   Genes: 1169305.3.1734.peg

Nucleotide sugar metabolism
1. Glucose-1-Phosphate Thymidylyltransferase (G1PTT), EC 2.7.7.24
   dTTP + D-Glucose 1-phosphate + H+ -> dTDP-glucose(2-) + Diphosphate  (cytosol)
   Genes: WOG_RS14215
2. DTDPglucose 4, 6-Dehydratase (TDPGDH), EC 4.2.1.46
   dTDP-glucose(2-) -> dTDP-4-dehydro-6-deoxy-alpha-D-glucose(2-) + H2O  (cytosol)
   Genes: WOG_RS14120 or WOG_RS14205

Heparan sulfate degradation
1. B-galactosidase (Lactulose) (GALASE_LACTL)
   H2O + Lactulose -> D-Fructose + D-Galactose  (cytosol)
   Genes: 1169305.3.1728_15.peg

tRNA Charging
1. glutamyl-tRNA reductase (GLUTRR), EC 1.2.1.70
   L-Glutamyl-tRNA(Glu) + H+ + NADPH -> L-Glutamate 1-semialdehyde + NADP+ + tRNA (Glu)  (cytosol)
2. Glutamyl-tRNA synthetase (GLUTRS), EC 6.1.1.17
   ATP + L-glutamate + tRNA (Glu) -> AMP + L-Glutamyl-tRNA(Glu) + Diphosphate  (cytosol)
   Genes: WOG_RS03950

Tetrahydrobiopterin metabolism
1. GTP Cyclohydrolase I (GTPCI), EC 3.5.4.16
   GTP + H2O -> 7,8-dihydroneopterin 3-triphosphate(4-) + Formate + H+  (cytosol)
   Genes: 1169305.3.2988_1.peg

Miscellaneous
1. Carboxylic Acid Dissociation (H2CO3D), EC 4.2.1.1
   CO2 + H2O <-> H+ + Bicarbonate  (cytosol)

Selenoamino acid metabolism
1. Cystathionine Gamma-Lyase (HMR_7137), EC 4.4.1.1
   H2O + selenomethionine <-> 2-Oxobutanoate + Methaneselenol + Ammonium  (cytosol)
   Genes: 1169305.3.388.peg
2. Selenophosphate Synthase (SELNPS), EC 2.7.9.3
   ATP + H2O + Selenide -> AMP + phosphate + Selenophosphate  (cytosol)
   Genes: WOG_RS15520

Biosynthesis of siderophore group nonribosomal peptides
1. isochorismatase (ICHORT), EC 3.3.2.1
   H2O + Isochorismate -> 2,3-Dihydro-2,3-dihydroxybenzoate + Pyruvate  (cytosol)
   Genes: WOG_RS18130

Unassigned
1. Oxaloacetate Decarboxylase (OAADC), EC 1.1.1.38, 1.1.1.40, 4.1.1.-, 4.1.1.3
   H+ + Oxaloacetate -> CO2 + Pyruvate  (cytosol)
   Genes: WOG_RS03630 or WOG_RS03670 or WOG_RS03665 or WOG_RS03625
2. ATP:(R)-Glycerate 3-Phosphotransferase Ec:2.7.1.31 (r0339)
   ATP + D-glycerate -> 3-Phospho-D-glycerate + ADP + H+  (cytosol)
   Genes: WOG_RS15880

Oxidative phosphorylation
1. Inorganic Diphosphatase (PPA), EC 3.6.1.1
   H2O + Diphosphate -> H+ + 2 phosphate  (cytosol)
   Genes: WOG_RS11500

Lipoate metabolism
1. RE1944 (RE1944C), EC 2.3.1.65
   ATP + Lipoate <-> lipoyl-AMP(1-) + Diphosphate  (cytosol)
   Genes: WOG_RS16685 or WOG_RS07035

Lipopolysaccharide biosynthesis
1. dTDP-4-dehydrorhamnose reductase, reversible (TDPDRRr), EC 1.1.1.133
   dTDP-4-dehydro-6-deoxy-L-mannose(2-) + H+ + NADPH <-> dTDP-L-rhamnose + NADP+  (cytosol)
   Genes: WOG_RS14200

Others
1. Peptide-methionine thioredoxin-disulfide S-oxidoreductase (TRDOXOX)
   H2O + Peptide-L-methionine + Oxidized thioredoxin <-> Peptide-L-methionine (R)-S-oxide + Reduced thioredoxin  (cytosol)
   Genes: WOG_RS18485

Sulfur metabolism
1. Thioredoxin reductase (EC 1.8.1.9) (TRDRr)
   H+ + NADPH + Oxidized thioredoxin <-> NADP+ + Reduced thioredoxin  (cytosol)
   Genes: WOG_RS17205 or WOG_RS10510